Glycerophospholipid metabolism in Roseburia inulinivorans DSM 16841 (part 1 of 2)
Subsystem of AGORA2 Roseburia inulinivorans DSM 16841, a genome-scale metabolic model of Roseburia inulinivorans DSM 16841, version 2.01. It holds 156 reactions and 20 genes.

reaction | equation | compartment | EC | gene rule | PMID
anteisoheptadecanoyl-UDP-glucosyltransferase (monoglucosyl) | 1,2-Dianteisoheptadecanoyl-sn-glycerol + UDPglucose ⇌ proton + Monoglucosyl-1,2 dianteisoheptadecanoylglycerol + UDP | cytosol | - | 622312.4.peg.1908 | -
anteisoheptadecanoyl-UDP-glucosyltransferase (diglucosyl) | Monoglucosyl-1,2 dianteisoheptadecanoylglycerol + UDPglucose ⇌ Diglucosyl-1,2 dianteisoheptadecanoylglycerol + proton + UDP | cytosol | - | 622312.4.peg.1908 | -
14-methyl-hexa-decanoyl-ACP[acyl-carrier-protein] transferase | 14-methyl-hexa-decanoyl-ACP + Coenzyme A ⇌ acyl carrier protein + fa12coa,Anteiso-C17:0 CoA Anteisoheptadecanoyl-CoA | cytosol | 2.3.1.180 | 622312.4.peg.735 | -
2-methylbutanoyl-CoA[acyl-carrier-protein] transferase | 2-methylbutanoyl-CoA(4-) + acyl carrier protein ⇌ 2-methylbutanoyl-ACP,2-methylbutyryl-ACP + Coenzyme A | cytosol | 2.3.1.180 | 622312.4.peg.735 | -
12-methyl-tetra-decanoyl-ACP[acyl-carrier-protein] transferase | 12-methyl-tetra-decanoyl-ACP + Coenzyme A ⇌ acyl carrier protein + fa4coa,Anteiso-C15:0 CoA Anteisopentadecanoyl-CoA | cytosol | 2.3.1.180 | 622312.4.peg.735 | -
2-methylpropionyl-CoA[acyl-carrier-protein] transferase | acyl carrier protein + isobutyryl-CoA(4-) ⇌ 2-methylpropionyl-ACP,isobutyryl-ACP + Coenzyme A | cytosol | 2.3.1.180 | 622312.4.peg.735 | -
14-methyl-pentadecanoyl-ACP[acyl-carrier-protein] transferase | 14-methyl-pentadecanoyl-ACP + Coenzyme A ⇌ acyl carrier protein + fa6coa,Iso-C16:0 CoA Isohexadecanoyl-CoA | cytosol | 2.3.1.180 | 622312.4.peg.735 | -
15-methyl-hexa-decanoyl-ACP[acyl-carrier-protein] transferase | 15-methyl-hexa-decanoyl-ACP + Coenzyme A ⇌ acyl carrier protein + fa11coa, Iso-C17:0 CoA Isoheptadecanoyl-CoA | cytosol | 2.3.1.180 | 622312.4.peg.735 | -
13-methyl-tetra-decanoyl-ACP[acyl-carrier-protein] transferase | 13-methyl-tetra-decanoyl-ACP + Coenzyme A ⇌ acyl carrier protein + fa3coa,Iso-C15:0 CoA Isopentadecanoyl-CoA | cytosol | 2.3.1.180 | 622312.4.peg.735 | -
12-methyl-tridecanoyl-ACP[acyl-carrier-protein] transferase | 12-methyl-tridecanoyl-ACP + Coenzyme A ⇌ acyl carrier protein + fa1coa,Iso-C14:0 CoA Isotetradecanoyl-CoA | cytosol | 2.3.1.180 | 622312.4.peg.735 | -
3-methylbutanoyl-CoA[acyl-carrier-protein] transferase | acyl carrier protein + Isovaleryl-CoA ⇌ 3-methylbutanoyl-ACP,isovaleryl-ACP + Coenzyme A | cytosol | 2.3.1.180 | 622312.4.peg.735 | -
hexadecanoyl-ACP[acyl-carrier-protein] transferase | Coenzyme A + Palmitoyl-ACP (n-C16:0ACP) ⇌ acyl carrier protein + Palmitoyl-CoA (n-C16:0CoA) | cytosol | 2.3.1.180 | 622312.4.peg.735 | -
stearyl-ACP[acyl-carrier-protein] transferase | Coenzyme A + Octadecanoyl-ACP (n-C18:0ACP) ⇌ acyl carrier protein + Stearoyl-CoA (n-C18:0CoA) | cytosol | 2.3.1.180 | 622312.4.peg.735 | -
tetradecanoyl-ACP[acyl-carrier-protein] transferase | Coenzyme A + Myristoyl-ACP (n-C14:0ACP) ⇌ acyl carrier protein + Tetradecanoyl-CoA (n-C14:0CoA) | cytosol | 2.3.1.180 | 622312.4.peg.735 | -
myristoyl-1-acylglycerol-3-phosphate O-acyltransferase | 1-tetradecanoyl-sn-glycerol 3-phosphate + Tetradecanoyl-CoA (n-C14:0CoA) → Coenzyme A + 1,2-ditetradecanoyl-sn-glycerol 3-phosphate | cytosol | 2.3.1.51 | 622312.4.peg.1920 or (622312.4.peg.3322 and 622312.4.peg.3323) | -
CDP-diacylglycerol synthetase (n-C14:0) | CTP + proton + 1,2-ditetradecanoyl-sn-glycerol 3-phosphate → CDP-1,2-ditetradecanoylglycerol + Diphosphate | cytosol | 2.7.7.41 | 622312.4.peg.910 | -
Phosphatidylglycerol synthase (n-C14:0) | CDP-1,2-ditetradecanoylglycerol + Glycerol 3-phosphate → CMP + proton + Phosphatidylglycerophosphate (ditetradecanoyl, n-C14:0) | cytosol | 2.7.8.5 | 622312.4.peg.3278 | -
phosphatidylglycerol phosphate phosphatase (n-C14:0) | Water + Phosphatidylglycerophosphate (ditetradecanoyl, n-C14:0) → Phosphatidylglycerol (ditetradecanoyl, n-C14:0) + hydrogenphosphate | cytosol | 3.1.3.27 | 622312.4.peg.2014 | -
myristoyl-cardiolipin synthase | 2 Phosphatidylglycerol (ditetradecanoyl, n-C14:0) ⇌ cardiolipin (tetratetradecanoyl, n-C14:0) + Glycerol | cytosol | 2.7.8.- | 622312.4.peg.3729 and 622312.4.peg.437 | -
palmitoyl-cardiolipin synthase | 2 Phosphatidylglycerol (dihexadecanoyl, n-C16:0) ⇌ cardiolipin (tetrahexadecanoyl, n-C16:0) + Glycerol | cytosol | 2.7.8.- | 622312.4.peg.3729 and 622312.4.peg.437 | -
stearoyl-cardiolipin synthase | 2 Phosphatidylglycerol (dioctadecanoyl, n-C18:0) ⇌ cardiolipin (tetraoctadecanoyl, n-C18:0) + Glycerol | cytosol | 2.7.8.- | 622312.4.peg.3729 and 622312.4.peg.437 | -
anteisopentadecanoyl-cardiolipin synthase | 2 Phosphatidylglycerol (12-methyl-tetradecanoyl, anteiso-C15) ⇌ cardiolipin (12-methyl-tetradecanoyl, anteiso-C15) + Glycerol | cytosol | 2.7.8.- | 622312.4.peg.3729 and 622312.4.peg.437 | -
anteisoheptadecanoyl-cardiolipin synthase | 2 Phosphatidylglycerol (14-methyl-hexadecanoyl, anteiso-C17) ⇌ cardiolipin (14-methyl-hexadecanoyl, anteiso-C17) + Glycerol | cytosol | 2.7.8.- | 622312.4.peg.3729 and 622312.4.peg.437 | -
isotetradecanoyl-cardiolipin synthase | 2 Phosphatidylglycerol (12-methyltridecanoyl, iso-C14) ⇌ cardiolipin (12-methyl-tridecanoyl, iso-C14) + Glycerol | cytosol | 2.7.8.- | 622312.4.peg.3729 and 622312.4.peg.437 | -
isopentadecanoyl-cardiolipin synthase | 2 Phosphatidylglycerol (13-methyltetradecanoyl, iso-C15) ⇌ cardiolipin (13-methyl-tetradecanoyl, iso-C15) + Glycerol | cytosol | 2.7.8.- | 622312.4.peg.3729 and 622312.4.peg.437 | -
isohexadecanoyl-cardiolipin synthase | 2 Phosphatidylglycerol (14-methylpentadecanoyl, iso-C16) ⇌ cardiolipin (14-methyl-pentadecanoyl, iso-C16) + Glycerol | cytosol | 2.7.8.- | 622312.4.peg.3729 and 622312.4.peg.437 | -
isoheptadecanoyl-cardiolipin synthase | 2 Phosphatidylglycerol (15-methyl-hexadecanoyl, iso-C17) ⇌ cardiolipin (15-methyl-hexadecanoyl, iso-C17) + Glycerol | cytosol | 2.7.8.- | 622312.4.peg.3729 and 622312.4.peg.437 | -
Glycerol dehydrogenase | Glycerol + Nicotinamide adenine dinucleotide → glycerone + proton + Nicotinamide adenine dinucleotide - reduced | cytosol | 1.1.1.6 | 622312.4.peg.2748 | -
Glycerol Kinase | ATP + Glycerol → ADP + Glycerol 3-phosphate + proton | cytosol | 2.7.1.30 | 622312.4.peg.1446 | -
glycerol-3-phosphate acyltransferase (C12:0) | Dodecanoyl-ACP (n-C12:0ACP) + Glycerol 3-phosphate → 1-acyl-sn-glycerol 3-phosphate(2-) + acyl carrier protein | cytosol | 2.3.1.15 | (622312.4.peg.1909 and 622312.4.peg.43) or (622312.4.peg.43 and 622312.4.peg.77) | -
1-tetradecanoyl-sn-glycerol 3-phosphate O-acyltransferase (n-C12:0) | 1-acyl-sn-glycerol 3-phosphate(2-) + Dodecanoyl-ACP (n-C12:0ACP) → acyl carrier protein + 1,2-didodecanoyl-sn-glycerol 3-phosphate | cytosol | 2.3.1.51 | 622312.4.peg.1920 or (622312.4.peg.3322 and 622312.4.peg.3323) | -
CDP-diacylglycerol synthetase (n-C12:0) | CTP + proton + 1,2-didodecanoyl-sn-glycerol 3-phosphate → CDP-1,2-didodecanoylglycerol + Diphosphate | cytosol | 2.7.7.41 | 622312.4.peg.910 | -
Phosphatidylglycerol synthase (n-C12:0) | CDP-1,2-didodecanoylglycerol + Glycerol 3-phosphate → CMP + proton + Phosphatidylglycerophosphate (didodecanoyl, n-C12:0) | cytosol | 2.7.8.5 | 622312.4.peg.3278 | -
phosphatidylglycerol phosphate phosphatase (n-C14:0) | Water + Phosphatidylglycerophosphate (didodecanoyl, n-C12:0) → Phosphatidylglycerol (didodecanoyl, n-C12:0) + hydrogenphosphate | cytosol | 3.1.3.27 | 622312.4.peg.2014 | -
Phosphatidylserine syntase (n-C12:0) | CDP-1,2-didodecanoylglycerol + L-serine → CMP + proton + phosphatidylserine (didodecanoyl, n-C12:0) | cytosol | 2.7.8.8 | 622312.4.peg.2048 | -
Lysophospholipase L1 (2-acylglycerophosphotidate, n-C12:0) | 1-acyl-sn-glycerol 3-phosphate(2-) + Water → laurate + Glycerol 3-phosphate + proton | cytosol | 3.1.1.5 | 622312.4.peg.3004 or 622312.4.peg.3923 | -
glycerol-3-phosphate acyltransferase (C14:0) | Glycerol 3-phosphate + Myristoyl-ACP (n-C14:0ACP) → 1-tetradecanoyl-sn-glycerol 3-phosphate + acyl carrier protein | cytosol | 2.3.1.15 | (622312.4.peg.1909 and 622312.4.peg.43) or (622312.4.peg.43 and 622312.4.peg.77) | -
1-tetradecanoyl-sn-glycerol 3-phosphate O-acyltransferase (n-C14:0) | 1-tetradecanoyl-sn-glycerol 3-phosphate + Myristoyl-ACP (n-C14:0ACP) → acyl carrier protein + 1,2-ditetradecanoyl-sn-glycerol 3-phosphate | cytosol | 2.3.1.51 | 622312.4.peg.1920 or (622312.4.peg.3322 and 622312.4.peg.3323) | -
Lysophospholipase L1 (2-acylglycerophosphotidate, n-C14:0) | 1-tetradecanoyl-sn-glycerol 3-phosphate + Water → Glycerol 3-phosphate + proton + tetradecanoate (n-C14:0) | cytosol | 3.1.1.5 | 622312.4.peg.3004 or 622312.4.peg.3923 | -
glycerol-3-phosphate acyltransferase (C14:1) | Glycerol 3-phosphate + cis-tetradec-7-enoyl-[acyl-carrier protein] (n-C14:1) → 1-tetradec-7-enoyl-sn-glycerol 3-phosphate + acyl carrier protein | cytosol | 2.3.1.15 | (622312.4.peg.1909 and 622312.4.peg.43) or (622312.4.peg.43 and 622312.4.peg.77) | -
1-tetradec-7-enoyl-sn-glycerol 3-phosphate O-acyltransferase (n-C14:1) | 1-tetradec-7-enoyl-sn-glycerol 3-phosphate + cis-tetradec-7-enoyl-[acyl-carrier protein] (n-C14:1) → acyl carrier protein + 1,2-ditetradec-7-enoyl-sn-glycerol 3-phosphate | cytosol | 2.3.1.51 | 622312.4.peg.1920 or (622312.4.peg.3322 and 622312.4.peg.3323) | -
CDP-diacylglycerol synthetase (n-C14:1) | CTP + proton + 1,2-ditetradec-7-enoyl-sn-glycerol 3-phosphate → CDP-1,2-ditetradec-7-enoylglycerol + Diphosphate | cytosol | 2.7.7.41 | 622312.4.peg.910 | -
Phosphatidylglycerol synthase (n-C14:1) | CDP-1,2-ditetradec-7-enoylglycerol + Glycerol 3-phosphate → CMP + proton + Phosphatidylglycerophosphate (ditetradec-7-enoyl, n-C14:1) | cytosol | 2.7.8.5 | 622312.4.peg.3278 | -
phosphatidylglycerol phosphate phosphatase (n-C14:1) | Water + Phosphatidylglycerophosphate (ditetradec-7-enoyl, n-C14:1) → Phosphatidylglycerol (ditetradec-7-enoyl, n-C14:1) + hydrogenphosphate | cytosol | 3.1.3.27 | 622312.4.peg.2014 | -
Phosphatidylserine syntase (n-C14:1) | CDP-1,2-ditetradec-7-enoylglycerol + L-serine → CMP + proton + phosphatidylserine (ditetradec-7-enoyl, n-C14:1) | cytosol | 2.7.8.8 | 622312.4.peg.2048 | -
Lysophospholipase L1 (2-acylglycerophosphotidate, n-C14:1) | 1-tetradec-7-enoyl-sn-glycerol 3-phosphate + Water → Glycerol 3-phosphate + proton + tetradecenoate (n-C14:1) | cytosol | 3.1.1.5 | 622312.4.peg.3004 or 622312.4.peg.3923 | -
glycerol-3-phosphate acyltransferase (C16:0) | Glycerol 3-phosphate + Palmitoyl-ACP (n-C16:0ACP) → 1-hexadecanoyl-sn-glycerol 3-phosphate + acyl carrier protein | cytosol | 2.3.1.15 | (622312.4.peg.1909 and 622312.4.peg.43) or (622312.4.peg.43 and 622312.4.peg.77) | -
palmitoyl-1-acylglycerol-3-phosphate O-acyltransferase | 1-hexadecanoyl-sn-glycerol 3-phosphate + Palmitoyl-CoA (n-C16:0CoA) → Coenzyme A + 1,2-dihexadecanoyl-sn-glycerol 3-phosphate | cytosol | 2.3.1.51 | 622312.4.peg.1920 or (622312.4.peg.3322 and 622312.4.peg.3323) | -
CDP-diacylglycerol synthetase (n-C16:0) | CTP + proton + 1,2-dihexadecanoyl-sn-glycerol 3-phosphate → CDP-1,2-dihexadecanoylglycerol + Diphosphate | cytosol | 2.7.7.41 | 622312.4.peg.910 | -
Phosphatidylglycerol synthase (n-C16:0) | CDP-1,2-dihexadecanoylglycerol + Glycerol 3-phosphate → CMP + proton + Phosphatidylglycerophosphate (dihexadecanoyl, n-C16:0) | cytosol | 2.7.8.5 | 622312.4.peg.3278 | -
phosphatidylglycerol phosphate phosphatase (n-C16:0) | Water + Phosphatidylglycerophosphate (dihexadecanoyl, n-C16:0) → Phosphatidylglycerol (dihexadecanoyl, n-C16:0) + hydrogenphosphate | cytosol | 3.1.3.27 | 622312.4.peg.2014 | -
Phosphatidylserine syntase (n-C16:0) | CDP-1,2-dihexadecanoylglycerol + L-serine → CMP + proton + phosphatidylserine (dihexadecanoyl, n-C16:0) | cytosol | 2.7.8.8 | 622312.4.peg.2048 | -
1-hexadecanoyl-sn-glycerol 3-phosphate O-acyltransferase (n-C16:0) | 1-hexadecanoyl-sn-glycerol 3-phosphate + Palmitoyl-ACP (n-C16:0ACP) → acyl carrier protein + 1,2-dihexadecanoyl-sn-glycerol 3-phosphate | cytosol | 2.3.1.51 | 622312.4.peg.1920 or (622312.4.peg.3322 and 622312.4.peg.3323) | -
Lysophospholipase L1 (2-acylglycerophosphotidate, n-C16:0) | 1-hexadecanoyl-sn-glycerol 3-phosphate + Water → Glycerol 3-phosphate + proton + Hexadecanoate (n-C16:0) | cytosol | 3.1.1.5 | 622312.4.peg.3004 or 622312.4.peg.3923 | -
glycerol-3-phosphate acyltransferase (C16:1) | Glycerol 3-phosphate + cis-hexadec-9-enoyl-[acyl-carrier protein] (n-C16:1) → 1-hexadec-9-enoyl-sn-glycerol 3-phosphate + acyl carrier protein | cytosol | 2.3.1.15 | (622312.4.peg.1909 and 622312.4.peg.43) or (622312.4.peg.43 and 622312.4.peg.77) | -
1-hexadec-7-enoyl-sn-glycerol 3-phosphate O-acyltransferase (n-C16:1) | 1-hexadec-9-enoyl-sn-glycerol 3-phosphate + cis-hexadec-9-enoyl-[acyl-carrier protein] (n-C16:1) → acyl carrier protein + 1,2-dihexadec-9-enoyl-sn-glycerol 3-phosphate | cytosol | 2.3.1.51 | 622312.4.peg.1920 or (622312.4.peg.3322 and 622312.4.peg.3323) | -
CDP-diacylglycerol synthetase (n-C16:1) | CTP + proton + 1,2-dihexadec-9-enoyl-sn-glycerol 3-phosphate → CDP-1,2-dihexadec-9-enoylglycerol + Diphosphate | cytosol | 2.7.7.41 | 622312.4.peg.910 | -
Phosphatidylglycerol synthase (n-C16:1) | CDP-1,2-dihexadec-9-enoylglycerol + Glycerol 3-phosphate → CMP + proton + Phosphatidylglycerophosphate (dihexadec-9-enoyl, n-C16:1) | cytosol | 2.7.8.5 | 622312.4.peg.3278 | -
phosphatidylglycerol phosphate phosphatase (n-C16:1) | Water + Phosphatidylglycerophosphate (dihexadec-9-enoyl, n-C16:1) → Phosphatidylglycerol (dihexadec-9-enoyl, n-C16:1) + hydrogenphosphate | cytosol | 3.1.3.27 | 622312.4.peg.2014 | -
Phosphatidylserine syntase (n-C16:1) | CDP-1,2-dihexadec-9-enoylglycerol + L-serine → CMP + proton + phosphatidylserine (dihexadec-9-enoyl, n-C16:1) | cytosol | 2.7.8.8 | 622312.4.peg.2048 | -
Lysophospholipase L1 (2-acylglycerophosphotidate, n-C16:1) | 1-hexadec-9-enoyl-sn-glycerol 3-phosphate + Water → Glycerol 3-phosphate + proton + Hexadecenoate (n-C16:1) | cytosol | 3.1.1.5 | 622312.4.peg.3004 or 622312.4.peg.3923 | -
glycerol-3-phosphate acyltransferase (C18:0) | Glycerol 3-phosphate + Octadecanoyl-ACP (n-C18:0ACP) → 1-octadecanoyl-sn-glycerol 3-phosphate + acyl carrier protein | cytosol | 2.3.1.15 | (622312.4.peg.1909 and 622312.4.peg.43) or (622312.4.peg.43 and 622312.4.peg.77) | -
stearoyl-1-acylglycerol-3-phosphate O-acyltransferase | 1-octadecanoyl-sn-glycerol 3-phosphate + Stearoyl-CoA (n-C18:0CoA) → Coenzyme A + 1,2-dioctadecanoyl-sn-glycerol 3-phosphate | cytosol | 2.3.1.51 | 622312.4.peg.1920 or (622312.4.peg.3322 and 622312.4.peg.3323) | -
CDP-diacylglycerol synthetase (n-C18:0) | CTP + proton + 1,2-dioctadecanoyl-sn-glycerol 3-phosphate → CDP-1,2-dioctadecanoylglycerol + Diphosphate | cytosol | 2.7.7.41 | 622312.4.peg.910 | -
Phosphatidylglycerol synthase (n-C18:0) | CDP-1,2-dioctadecanoylglycerol + Glycerol 3-phosphate → CMP + proton + Phosphatidylglycerophosphate (dioctadecanoyl, n-C18:0) | cytosol | 2.7.8.5 | 622312.4.peg.3278 | -
phosphatidylglycerol phosphate phosphatase (n-C18:0) | Water + Phosphatidylglycerophosphate (dioctadecanoyl, n-C18:0) → Phosphatidylglycerol (dioctadecanoyl, n-C18:0) + hydrogenphosphate | cytosol | 3.1.3.27 | 622312.4.peg.2014 | -
Phosphatidylserine syntase (n-C18:0) | CDP-1,2-dioctadecanoylglycerol + L-serine → CMP + proton + phosphatidylserine (dioctadecanoyl, n-C18:0) | cytosol | 2.7.8.8 | 622312.4.peg.2048 | -
1-octadecanoyl-sn-glycerol 3-phosphate O-acyltransferase (n-C18:0) | 1-octadecanoyl-sn-glycerol 3-phosphate + Octadecanoyl-ACP (n-C18:0ACP) → acyl carrier protein + 1,2-dioctadecanoyl-sn-glycerol 3-phosphate | cytosol | 2.3.1.51 | 622312.4.peg.1920 or (622312.4.peg.3322 and 622312.4.peg.3323) | -
Lysophospholipase L1 (2-acylglycerophosphotidate, n-C18:0) | 1-octadecanoyl-sn-glycerol 3-phosphate + Water → Glycerol 3-phosphate + proton + octadecanoate (n-C18:0) | cytosol | 3.1.1.5 | 622312.4.peg.3004 or 622312.4.peg.3923 | -
glycerol-3-phosphate acyltransferase (C18:1) | Glycerol 3-phosphate + cis-octadec-11-enoyl-[acyl-carrier protein] (n-C18:1) → 1-octadec-11-enoyl-sn-glycerol 3-phosphate + acyl carrier protein | cytosol | 2.3.1.15 | (622312.4.peg.1909 and 622312.4.peg.43) or (622312.4.peg.43 and 622312.4.peg.77) | -
1-octadec-7-enoyl-sn-glycerol 3-phosphate O-acyltransferase (n-C18:1) | 1-octadec-11-enoyl-sn-glycerol 3-phosphate + cis-octadec-11-enoyl-[acyl-carrier protein] (n-C18:1) → acyl carrier protein + 1,2-dioctadec-11-enoyl-sn-glycerol 3-phosphate | cytosol | 2.3.1.51 | 622312.4.peg.1920 or (622312.4.peg.3322 and 622312.4.peg.3323) | -
CDP-diacylglycerol synthetase (n-C18:1) | CTP + proton + 1,2-dioctadec-11-enoyl-sn-glycerol 3-phosphate → CDP-1,2-dioctadec-11-enoylglycerol + Diphosphate | cytosol | 2.7.7.41 | 622312.4.peg.910 | -
Phosphatidylglycerol synthase (n-C18:1) | CDP-1,2-dioctadec-11-enoylglycerol + Glycerol 3-phosphate → CMP + proton + Phosphatidylglycerophosphate (dioctadec-11-enoyl, n-C18:1) | cytosol | 2.7.8.5 | 622312.4.peg.3278 | -
phosphatidylglycerol phosphate phosphatase (n-C18:1) | Water + Phosphatidylglycerophosphate (dioctadec-11-enoyl, n-C18:1) → Phosphatidylglycerol (dioctadec-11-enoyl, n-C18:1) + hydrogenphosphate | cytosol | 3.1.3.27 | 622312.4.peg.2014 | -
Phosphatidylserine syntase (n-C18:1) | CDP-1,2-dioctadec-11-enoylglycerol + L-serine → CMP + proton + phosphatidylserine (dioctadec-11-enoyl, n-C18:1) | cytosol | 2.7.8.8 | 622312.4.peg.2048 | -
Lysophospholipase L1 (2-acylglycerophosphotidate, n-C18:1) | 1-octadec-11-enoyl-sn-glycerol 3-phosphate + Water → Glycerol 3-phosphate + proton + octadecenoate (n-C18:1) | cytosol | 3.1.1.5 | 622312.4.peg.3004 or 622312.4.peg.3923 | -
anteisopentadecanoyl-glycerol-3-phosphate O-acyltransferase | fa4coa,Anteiso-C15:0 CoA Anteisopentadecanoyl-CoA + Glycerol 3-phosphate + proton → 1-anteisopentadecanoyl-sn-glycerol 3-phosphate (12-methyl-tetradecanoyl, anteiso-C15) + Coenzyme A | cytosol | 2.3.1.15 | (622312.4.peg.1909 and 622312.4.peg.43) or (622312.4.peg.43 and 622312.4.peg.77) | -
anteisopentadecanoyl-1-acylglycerol-3-phosphate O-acyltransferase | 1-anteisopentadecanoyl-sn-glycerol 3-phosphate (12-methyl-tetradecanoyl, anteiso-C15) + fa4coa,Anteiso-C15:0 CoA Anteisopentadecanoyl-CoA → Coenzyme A + proton + 1,2-dianteisopentadecanoyl-sn-glycerol 3-phosphate (12-methyl-tetradecanoyl, anteiso-C15) | cytosol | 2.3.1.51 | 622312.4.peg.1920 or (622312.4.peg.3322 and 622312.4.peg.3323) | -
anteisopentadecanoyl-phosphatidate cytidylyltransferase | CTP + proton + 1,2-dianteisopentadecanoyl-sn-glycerol 3-phosphate (12-methyl-tetradecanoyl, anteiso-C15) → CDP-1,2-dianteisopentadecanoylglycerol (12-methyl-tetradecanoyl, anteiso-C15) + Diphosphate | cytosol | 2.7.7.41 | 622312.4.peg.910 | -
anteisopentadecanoyl-CDPdiacylglycerolsn-glycerol-3-phosphate 3-phosphatidyltransferase | CDP-1,2-dianteisopentadecanoylglycerol (12-methyl-tetradecanoyl, anteiso-C15) + Glycerol 3-phosphate → CMP + proton + Phosphatidylglycerophosphate (12-methyl-tetradecanoyl, anteiso-C15) | cytosol | 2.7.8.5 | 622312.4.peg.3278 | -
anteisopentadecanoyl-Phosphatidylglycerophosphate phosphohydrolase | Water + Phosphatidylglycerophosphate (12-methyl-tetradecanoyl, anteiso-C15) → Phosphatidylglycerol (12-methyl-tetradecanoyl, anteiso-C15) + hydrogenphosphate | cytosol | 3.1.3.27 | 622312.4.peg.2014 | -
anteisopentadecanoyl-CDPdiacylglycerol-serine O-phosphatidyltransferase | CDP-1,2-dianteisopentadecanoylglycerol (12-methyl-tetradecanoyl, anteiso-C15) + L-serine → CMP + proton + Phosphatidylserine (12-methyl-tetradecanoyl, anteiso-C15) | cytosol | 2.7.8.8 | 622312.4.peg.2048 | -
anteisoheptadecanoyl-glycerol-3-phosphate O-acyltransferase | fa12coa,Anteiso-C17:0 CoA Anteisoheptadecanoyl-CoA + Glycerol 3-phosphate → 1-anteisoheptadecanoyl-sn-glycerol 3-phosphate (14-methyl-hexadecanoyl, anteiso-C17) + Coenzyme A | cytosol | 2.3.1.15 | (622312.4.peg.1909 and 622312.4.peg.43) or (622312.4.peg.43 and 622312.4.peg.77) | -